One subsystem of filtered-Reactions.tbl (DriesClose/Validation-PaRMMoSaHN), a genome-scale metabolic model of an organism or community that the file does not name: 11 reactions and 6 genes.

1. L-Tryptophan:2-oxoglutarate aminotransferase, EC 2.6.1.1, 2.6.1.57, 2.6.1.27
   2-Oxoglutarate + L-Tryptophan <=> L-Glutamate + Indolepyruvate  (cytosol)
   Genes: BCPNCO_02110 or BCPNCO_09390
   KEGG R00684; MetaNetX MNXR104947

2. L-Phenylalanine:2-oxoglutarate aminotransferase, EC 2.6.1.1, 2.6.1.57, 2.6.1.27
   2-Oxoglutarate + L-Phenylalanine <=> L-Glutamate + Phenylpyruvate  (cytosol)
   Genes: BCPNCO_02110 or BCPNCO_08855 or BCPNCO_09390
   MetaNetX MNXR102631

3. 5-Hydroxy-L-tryptophan:2-oxoglutarate aminotransferase, EC 2.6.1.1, 2.6.1.57, 2.6.1.27
   2-Oxoglutarate + 5-Hydroxy-L-tryptophan <=> L-Glutamate + 5-Hydroxyindolepyruvate  (cytosol)
   Genes: BCPNCO_02110 or BCPNCO_09390
   MetaNetX MNXR107675

4. Phenyllactate:NAD+ oxidoreductase, EC 1.1.1.110, 1.1.1.222
   NAD + PLCT <=> H+ + NADH + Phenylpyruvate  (cytosol)
   Genes: BCPNCO_08010 or BCPNCO_13810
   MetaNetX MNXR106955

5. Phenyllactate:NADP+ oxidoreductase, EC 1.1.1.110, 1.1.1.222
   NADP + PLCT <=> H+ + NADPH + Phenylpyruvate  (cytosol)
   Genes: BCPNCO_08010 or BCPNCO_13810
   MetaNetX MNXR106956

6. Indolelactate:NAD+ oxidoreductase, EC 1.1.1.110, 1.1.1.222
   NAD + Indolelactate <=> H+ + NADH + Indolepyruvate  (cytosol)
   Genes: BCPNCO_08010 or BCPNCO_13810
   KEGG R01971; MetaNetX MNXR107253

7. Phenylacetaldehyde:NAD+ oxidoreductase, EC 1.2.1.5
   H2O + NAD + alpha-Tolualdehyde <=> H+ + NADH + PACT  (cytosol)
   Genes: BCPNCO_18690
   KEGG R02536; MetaNetX MNXR95743

8. 4-hydroxyphenyllactate:NAD+ oxidoreductase, EC 1.1.1.110, 1.1.1.222
   NAD + HPL <=> H+ + NADH + p-hydroxyphenylpyruvate  (cytosol)
   Genes: BCPNCO_08010 or BCPNCO_13810
   KEGG R03336; MetaNetX MNXR94842

9. (R)-3-(4-hydroxyphenyl)lactate:NAD+ 2-oxidoreductase, EC 1.1.1.110, 1.1.1.222
   NAD + (R)-3-(4-Hydroxyphenyl)lactate <=> H+ + NADH + p-hydroxyphenylpyruvate  (cytosol)
   Genes: BCPNCO_08010 or BCPNCO_13810
   KEGG R03337; MetaNetX MNXR108103

10. 4-Hydroxyphenyllactate:NADP+ oxidoreductase, EC 1.1.1.110, 1.1.1.222
   NADP + HPL <=> H+ + NADPH + p-hydroxyphenylpyruvate  (cytosol)
   Genes: BCPNCO_08010 or BCPNCO_13810
   KEGG R03338; MetaNetX MNXR108104

11. (R)-3-(4-hydroxyphenyl)lactate:NADP+ 2-oxidoreductase, EC 1.1.1.110, 1.1.1.222
   NADP + (R)-3-(4-Hydroxyphenyl)lactate <=> H+ + NADPH + p-hydroxyphenylpyruvate  (cytosol)
   Genes: BCPNCO_08010 or BCPNCO_13810
   KEGG R03339; MetaNetX MNXR108105

Genes: BCPNCO_02110, BCPNCO_09390, BCPNCO_08855, BCPNCO_08010, BCPNCO_13810, BCPNCO_18690

Subsystem: L-phenylalanine degradation IV (mammalian, via side chain)